Path2Models BMID000000141235: Atrazine degradation
Organism: Trichodesmium erythraeum (strain IMS101)
1 reaction and 6 genes.
The model assigns no subsystems; reactions are grouped by the KEGG pathway of their KEGG reaction, so a group may be only a fragment of its pathway. Arrows are two-way because the pipeline did not curate directions.

- 2 H(+) + urea + H2O <=> CO(2) + 2 NH4(+) in the intracellular. Urea amidohydrolase (EC 3.5.1.5), encoded by Tery_0746 or Tery_0747 or Tery_0752 or MetaCyc_GJDR_752_MONOMER or MetaCyc_GJDR_753_MONOMER or MetaCyc_GJDR_758_MONOMER.